AGORA2 Clostridioides difficile 002 P50 2011: Methionine and cysteine metabolism
Organism: Clostridioides difficile 002 P50 2011
25 reactions and 38 genes.

reaction | equation | compartment | EC | gene rule | PMID
3-Sulfinoalanine:NAD+ Oxidoreductase | 3-Sulfino-L-alanine + H2O + NAD+ ⇌ 3-Sulfinopyruvate + NADH + Ammonium | cytosol | - | HMPREF1122_RS15715 | -
Adenosylhomocysteinase | S-Adenosyl-L-homocysteine + H2O ⇌ Adenosine + L-homocysteine | cytosol | 3.3.1.1 | HMPREF1122_RS05890 or HMPREF1122_RS06430 or WP_003429378.1 | -
O-Acetyl-L-homoserine acetate-lyase | O-Acetyl-L-homoserine + Reduced thioredoxin + thiosulfate(2-) ⇌ Acetate + H+ + L-homocysteine + Sulfite + Oxidized thioredoxin | cytosol | 2.5.1.49 | HMPREF1122_RS08150 | -
cysteine synthase (Thiosulfate) | O-Acetyl-L-serine + Reduced thioredoxin + thiosulfate(2-) ⇌ Acetate + L-cysteine + H+ + Sulfite + Oxidized thioredoxin | cytosol | 2.5.1.47 | WP_003430009.1 or WP_003430122.1 or HMPREF1122_RS03785 or HMPREF1122_RS03455 | -
Cysteine Desulfhydrase | L-cysteine + H2O → Hydrogen sulfide + Ammonium + Pyruvate | cytosol | 4.4.1.1 | WP_003427108.1 or HMPREF1122_RS07800 or HMPREF1122_RS13785 or HMPREF1122_RS15345 | -
O-acetylhomoserine (thiol)-lyase | O-Acetyl-L-homoserine + Hydrogen sulfide → Acetate + H+ + L-homocysteine | cytosol | 2.5.1.49 | 997827.4.2104.peg | -
Cystathionine Beta-Synthase | L-homocysteine + L-serine → L-cystathionine + H2O | cytosol | 4.2.1.22 | 997827.4.2995_5.peg or 997827.4.3062_5.peg | -
cystathionine b-lyase | L-cystathionine + H2O → L-homocysteine + Ammonium + Pyruvate | cytosol | 4.4.1.8 | 997827.4.635_18.peg or 997827.4.953_18.peg | -
Homocysteine Methyltransferase | L-homocysteine + S-Methyl-L-methionine → H+ + 2 L-methionine | cytosol | 2.1.1.10 | WP_022616535.1 | -
Methionine Adenosyltransferase | ATP + H2O + L-methionine → S-Adenosyl-L-methionine + phosphate + Diphosphate | cytosol | 2.5.1.6 | HMPREF1122_RS17345 | -
S-adenosyl-L-methionine:S-adenosyl-L-methionine 3-amino-3-carboxypropyltransferase | 3 S-Adenosyl-L-methionine ⇌ 3 5-Methylthioadenosine + 4 H+ + Nicotianamine | cytosol | - | WP_003430122.1 or WP_003430009.1 or HMPREF1122_RS03785 or HMPREF1122_RS03455 | -
methionine g lyase | H2O + L-methionine → 2-Oxobutanoate + Methanethiol + Ammonium | cytosol | 4.4.1.11 | - | -
L-methionine-S-oxide reductase, reversible | L-Methionine Sulfoxide + Reduced thioredoxin ⇌ H2O + L-methionine + Oxidized thioredoxin | cytosol | 1.8.4.13, 1.8.4.14 | HMPREF1122_RS02025 | -
Methionine Synthase | 5-Methyltetrahydrofolate + L-homocysteine → H+ + L-methionine + 5,6,7,8-Tetrahydrofolate | cytosol | 2.1.1.13 | 997827.4.2418.peg or 997827.4.3132.peg | -
3-sulfolactate bisulfite-lyase | 3-Sulfolactate ⇌ H+ + Pyruvate + Sulfite | cytosol | - | WP_003428494.1 or HMPREF1122_RS08630 | -
3-Mercaptopyruvate:Cyanide Sulfurtransferase | 3-mercaptopyruvate + Sulfite → Pyruvate + thiosulfate(2-) | cytosol | 2.8.1.2 | HMPREF1122_RS18140 | -
cysteine synthase | O-Acetyl-L-serine + Hydrogen sulfide → Acetate + L-cysteine + H+ | cytosol | 2.5.1.47 | 997827.4.2995_5.peg or 997827.4.3062_5.peg | -
O-succinylhomoserine lyase (H2S), irreversible | Hydrogen sulfide + O-Succinyl-L-homoserine → H+ + L-homocysteine + Succinate | cytosol | 4.2.99.9 | HMPREF1122_RS08150 | -
S-adenosylhomocysteine nucleosidase reversible | S-Adenosyl-L-homocysteine + H2O ⇌ Adenine + S-Ribosyl-L-homocysteine | cytosol | 3.2.2.9 | (HMPREF1122_RS14235 or HMPREF1122_RS00140 or HMPREF1122_RS10735) and (HMPREF1122_RS14235 or HMPREF1122_RS00140 or HMPREF1122_RS10735) | -
S-ribosylhomocysteine cleavage enzyme | S-Ribosyl-L-homocysteine → 4,5-dihydroxy-2,3-pentanedione + L-homocysteine | cytosol | 4.4.1.21 | WP_003429171.1 or HMPREF1122_RS06590 | -
homoserine O-succinyltransferase | L-homoserine + Succinyl-CoA → CoA + O-Succinyl-L-homoserine | cytosol | 2.3.1.46 | 997827.4.2105.peg | -
3-Mercaptolactate:NAD+ Oxidoreductase | 3-Mercaptolactate + NAD+ ⇌ H+ + 3-mercaptopyruvate + NADH | cytosol | 1.1.1.27 | HMPREF1122_RS02015 or WP_003430565.1 | -
3-Mercaptopyruvate Sulfurtransferase | hydrogen cyanide + 3-mercaptopyruvate → H+ + Pyruvate + thiocyanate | cytosol | 2.8.1.2 | HMPREF1122_RS18140 | -
Serine acetyltransferase (EC 2.3.1.30) | Acetyl-CoA + L-serine → O-Acetyl-L-serine + CoA | cytosol | 2.3.1.30 | 997827.4.1462_3.peg or 997827.4.2996_1.peg | -
L-Serine Ammonia-Lyase Ec:4.3.1.17 | L-serine → Ammonium + Pyruvate | cytosol | 4.3.1.17 | KNZ77_RS16015 or (HMPREF1122_RS11350 and HMPREF1122_RS11350) | -